Tyrosine, Tryptophan, and Phenylalanine Metabolism in an organism or community that the file does not name
Subsystem of lane821s003043_bin.1.s (franciscozorrilla/soil_auxo), a genome-scale metabolic model of an organism or community that the file does not name. It holds 10 reactions and 8 genes.
The model file names no subsystems; reactions are grouped by the subsystem or pathway that their identifiers have in BiGG, VMH, KEGG or MetaCyc, so a group may be only a fragment of its pathway.

reaction | equation | compartment | EC | gene rule | PMID
Chorismate synthase | 5-O-(1-Carboxyvinyl)-3-phosphoshikimate → Chorismate + Phosphate | cytosol | 4.2.3.5 | - | -
Anthranilate synthase | Chorismate + L-Glutamine → Anthranilate + L-Glutamate + H+ + Pyruvate | cytosol | 4.1.3.27 | NODE_1_length_1164026_cov_983_242877_110 or NODE_1_length_1164026_cov_983_242877_482 | -
Phenylalanine transaminase | 2-Oxoglutarate + L-Phenylalanine ⇌ L-Glutamate + Phenylpyruvate | cytosol | 2.6.1.1, 2.6.1.5, 2.6.1.57, 2.6.1.9 | NODE_12_length_27461_cov_1149_925723_25 or NODE_3_length_430301_cov_1120_196463_345 or NODE_5_length_165512_cov_1111_577496_66 | -
Tyrosine transaminase | 2-Oxoglutarate + L-Tyrosine ⇌ 3-(4-Hydroxyphenyl)pyruvate + L-Glutamate | cytosol | 2.6.1.1, 2.6.1.5, 2.6.1.57, 2.6.1.9 | NODE_12_length_27461_cov_1149_925723_25 or NODE_5_length_165512_cov_1111_577496_66 | -
Tyrosine transaminase  irreversible | 3-(4-Hydroxyphenyl)pyruvate + L-Glutamate → 2-Oxoglutarate + L-Tyrosine | cytosol | 2.6.1.1, 2.6.1.5, 2.6.1.57, 2.6.1.9 | NODE_3_length_430301_cov_1120_196463_345 | -
Chorismate mutase | Chorismate → Prephenate | cytosol | 5.4.99.5 | NODE_7_length_162255_cov_1109_776283_34 | -
Prephenate dehydrogenase | NAD+ + Prephenate → 3-(4-Hydroxyphenyl)pyruvate + CO2 + NADH | cytosol | 1.3.1.12 | NODE_7_length_162255_cov_1109_776283_34 | -
3-deoxy-D-arabino-heptulosonate 7-phosphate synthetase | D-Erythrose 4-phosphate + H2O + Phosphoenolpyruvate → 2-Dehydro-3-deoxy-D-arabino-heptonate 7-phosphate + Phosphate | cytosol | 2.5.1.54 | NODE_8_length_146543_cov_944_587099_98 | -
3-dehydroquinate synthase | 2-Dehydro-3-deoxy-D-arabino-heptonate 7-phosphate → 3-Dehydroquinate + Phosphate | cytosol | 4.2.3.4 | - | -
3-dehydroquinate dehydratase, irreversible | 3-Dehydroquinate → 3-Dehydroshikimate + H2O | cytosol | 4.2.1.10 | NODE_1_length_1164026_cov_983_242877_134 | -

Genes: NODE_1_length_1164026_cov_983_242877_110, NODE_1_length_1164026_cov_983_242877_482, NODE_7_length_162255_cov_1109_776283_34, NODE_8_length_146543_cov_944_587099_98, NODE_1_length_1164026_cov_983_242877_134, NODE_12_length_27461_cov_1149_925723_25, NODE_3_length_430301_cov_1120_196463_345, NODE_5_length_165512_cov_1111_577496_66